One subsystem of SRR9205905.asm1 (Gibbons-Lab/2021_microbiome_course_data), a genome-scale metabolic model of an organism or community that the file does not name: 10 reactions and 5 genes.
The model file names no subsystems; reactions are grouped by the subsystem or pathway that their identifiers have in BiGG, VMH, KEGG or MetaCyc, so a group may be only a fragment of its pathway.

1. 3-Methyl-2-oxopentanoate:lipoamide oxidoreductase(decarboxylating and acceptor-2-methylpropanoylating), EC 1.2.4.4
   (S)-3-Methyl-2-oxopentanoate + H+ + Lipoamide -> S-(2-Methylbutanoyl)-dihydrolipoamide + CO2  (cytosol)
   Genes: k141_48_69
   MetaNetX MNXR94911

2. S-2-methylbutanoyl-CoA enzyme N6-dihydrolipoyllysine
   S-(2-Methylbutanoyl)-dihydrolipoamide + CoA <-> 2-Methylbutanoyl-CoA + Dihydrolipoamide  (cytosol)
   Genes: k141_48_68

3. 2-methylpropanoyl-CoA enzyme N6-dihydrolipoyllysine
   Dihydrolipoamide + Isobutyryl-CoA <-> S-(2-Methylpropanoyl)-dihydrolipoamide + CoA + H+  (cytosol)
   Genes: k141_48_68

4. Alkaline phosphatase
   Dihydroxyacetone phosphate + H2O -> Dihydroxyacetone + Phosphate  (cytosol)
   Genes: k141_21_119

5. BKDA2
   3-Methyl-2-oxobutanoate + Lipoamide -> S-(2-Methylpropanoyl)-dihydrolipoamide + CO2  (cytosol)
   Genes: k141_48_69

6. Glycerophosphodiester phosphodiesterase (Glycerophosphocholine)
   Sn-Glycero-3-phosphocholine + H2O -> Choline + Glycerol 3-phosphate + H+  (extracellular space)
   Genes: k141_24_32

7. Glycerophosphodiester phosphodiesterase (Glycerophosphoethanolamine)
   Glycerophosphoglycerol + H2O -> Glycerol 3-phosphate + Glycerol + H+  (extracellular space)
   Genes: k141_24_32

8. Glycerophosphodiester phosphodiesterase (Glycerophosphoserine)
   Glycerophosphoserine + H2O -> Glycerol 3-phosphate + H+ + L-Serine  (extracellular space)
   Genes: k141_24_32

9. Glycerophosphodiester phosphodiesterase (Glycerophosphoglycerol)
   Glycerophosphoglycerol [extracellular space] + H2O [cytosol] -> Glycerol 3-phosphate [cytosol] + Glycerol [cytosol] + H+ [cytosol]
   Genes: k141_24_32

10. NAD diphosphatase, peroxisomal
   H2O + NAD+ <-> AMP + NMN + 2 H+  (cytosol)
   Genes: k141_18_28

Genes: k141_48_69, k141_21_119, k141_48_68, k141_24_32, k141_18_28

Subsystem: Lipid Metabolism